Riboflavin metabolism - Francisella tularensis subsp. tularensis FSC198
KEGG pathway ftf00740
Organism: Francisella tularensis subsp. tularensis FSC198 (Prokaryotes > Bacteria > other Gammaproteobacteria > Francisella)
Projected from a reference pathway through KEGG orthologs, so not all of it need apply to this organism.
Class: Metabolism > Metabolism of cofactors and vitamins

[Riboflavin biosynthesis, plants and bacteria, GTP => riboflavin/FMN/FAD (module M00125, partly present)]
Step 1: GTP => 2,5-Diamino-6-(5-phospho-D-ribosylamino)pyrimidin-4(3H)-one. GTP + 4 H2O <=> Formate + 2,5-Diamino-6-(5-phospho-D-ribosylamino)pyrimidin-4(3H)-one + 2 Orthophosphate (R00425, EC 3.5.4.25). Catalysed by 3,4-dihydroxy 2-butanone 4-phosphate synthase / GTP cyclohydrolase II: ribA (FTF1673).
Step 2: 2,5-Diamino-6-(5-phospho-D-ribosylamino)pyrimidin-4(3H)-one => 5-Amino-6-(5'-phosphoribosylamino)uracil. 2,5-Diamino-6-(5-phospho-D-ribosylamino)pyrimidin-4(3H)-one + H2O <=> 5-Amino-6-(5'-phosphoribosylamino)uracil + Ammonia (R03459, EC 3.5.4.26). Catalysed by diaminohydroxyphosphoribosylaminopyrimidine deaminase / 5-amino-6-(5-phosphoribosylamino)uracil reductase: ribD (FTF1671).
Step 3: 5-Amino-6-(5'-phosphoribosylamino)uracil => 5-Amino-6-(5'-phospho-D-ribitylamino)uracil. 5-Amino-6-(5'-phospho-D-ribitylamino)uracil + NADP+ <=> 5-Amino-6-(5'-phosphoribosylamino)uracil + NADPH + H+ (R03458, EC 1.1.1.193). Catalysed by diaminohydroxyphosphoribosylaminopyrimidine deaminase / 5-amino-6-(5-phosphoribosylamino)uracil reductase: ribD.
Step 4: 5-Amino-6-(5'-phospho-D-ribitylamino)uracil => 5-Amino-6-(1-D-ribitylamino)uracil. Reaction R07280. No gene is listed for this step.
Step 5: New starting compound: D-Ribulose 5-phosphate => L-3,4-Dihydroxybutan-2-one 4-phosphate. D-Ribulose 5-phosphate <=> L-3,4-Dihydroxybutan-2-one 4-phosphate + Formate (R07281, EC 4.1.99.12). Catalysed by 3,4-dihydroxy 2-butanone 4-phosphate synthase / GTP cyclohydrolase II: ribA.
Step 6: 5-Amino-6-(1-D-ribitylamino)uracil + L-3,4-Dihydroxybutan-2-one 4-phosphate => 6,7-Dimethyl-8-(D-ribityl)lumazine. 5-Amino-6-(1-D-ribitylamino)uracil + L-3,4-Dihydroxybutan-2-one 4-phosphate <=> 6,7-Dimethyl-8-(D-ribityl)lumazine + 2 H2O + Orthophosphate (R04457, EC 2.5.1.78). Catalysed by 6,7-dimethyl-8-ribityllumazine synthase: ribH (FTF1674).
Step 7: 6,7-Dimethyl-8-(D-ribityl)lumazine => Riboflavin. 2 6,7-Dimethyl-8-(D-ribityl)lumazine <=> Riboflavin + 5-Amino-6-(1-D-ribitylamino)uracil (R00066, EC 2.5.1.9). Catalysed by riboflavin synthase: ribB (FTF1672).
Step 8: Riboflavin => FMN. ATP + Riboflavin <=> ADP + FMN (R00549, EC 2.7.1.26). Catalysed by riboflavin kinase / FMN adenylyltransferase: ribF (FTF0916c).
Step 9: FMN => FAD. ATP + FMN <=> Diphosphate + FAD (R00161, EC 2.7.7.2). Catalysed by riboflavin kinase / FMN adenylyltransferase: ribF.
